Pentose and glucuronate interconversions in Zunongwangia profunda SM-A87
Subsystem of KBase model GCF_000023465.1, a genome-scale metabolic model of Zunongwangia profunda SM-A87. It holds 13 reactions and 11 genes.
The model file names no subsystems; reactions are grouped by the subsystem or pathway that their identifiers have in BiGG, VMH, KEGG or MetaCyc, so a group may be only a fragment of its pathway.

- ATP + D-Ribulose ⇌ ADP + H+ + D-Ribulose5-phosphate in the cytosol. ATP:D-ribulose 5-phosphotransferase (EC 2.7.1.16, 2.7.1.47), encoded by ZPR_RS10195. KEGG R01526.
- Xylose ⇌ D-Lyxulose in the cytosol. D-xylose aldose-ketose-isomerase (EC 5.3.1.5), encoded by xylA. KEGG R01432.
- ATP + D-Lyxulose ⇌ ADP + H+ + D-Xylulose5-phosphate in the cytosol. ATP:D-xylulose 5-phosphotransferase (EC 2.7.1.17), encoded by ZPR_RS14190. KEGG R01639.
- L-ribulose-5-phosphate ⇌ D-Xylulose5-phosphate in the cytosol. L-ribulose-5-phosphate 4-epimerase (EC 5.1.3.4), encoded by ZPR_RS10200. KEGG R05850.
- D-Galacturonate ⇌ D-Tagaturonate in the cytosol. D-Galacturonate aldose-ketose-isomerase (EC 5.3.1.12), encoded by uxaC and uxaC. KEGG R01983.
- NAD + D-Altronate ⇌ NADH + H+ + D-Tagaturonate in the cytosol. D-Altronate:NAD+ 3-oxidoreductase (EC 1.1.1.58), encoded by ZPR_RS13990. KEGG R02555.
- H2O + NADP + 2,5-Dioxopentanoate → NADPH + 2-Oxoglutarate + 2 H+ in the cytosol. 2,5-dioxopentanoate:NADP+ 5-oxidoreductase (EC 1.2.1.26, 1.2.1.3), encoded by ZPR_RS06610. KEGG R00264.
- NAD + D-Mannonate ⇌ NADH + H+ + D-Fructuronate in the cytosol. D-Mannonate:NAD+ 5-oxidoreductase (EC 1.1.1.57), encoded by ZPR_RS14060. KEGG R02454.
- Glucuronate ⇌ D-Fructuronate in the cytosol. D-glucuronate aldose-ketose-isomerase (EC 5.3.1.12), encoded by uxaC and uxaC. KEGG R01482.
- NADP + L-Lyxitol ⇌ NADPH + H+ + L-Arabinose in the cytosol. L-Arabitol:NADP+ 1-oxidoreductase (EC 1.1.1.21), encoded by ZPR_RS06035. KEGG R01759.
- L-Arabinose ⇌ L-Ribulose in the cytosol. L-Arabinose aldose-ketose-isomerase (EC 5.3.1.4), encoded by araA. KEGG R01761.
- ATP + L-Ribulose ⇌ ADP + H+ + L-ribulose-5-phosphate in the cytosol. ATP:L-ribulose 5-phosphotransferase (EC 2.7.1.16), encoded by ZPR_RS10195. KEGG R02439.
- D-Mannonate → H2O + 2-keto-3-deoxygluconate in the cytosol. D-mannonate hydro-lyase (EC 4.2.1.8), encoded by uxuA. KEGG R05606.

Genes: ZPR_RS14190, ZPR_RS10200, ZPR_RS10195, araA, xylA, uxaC, ZPR_RS13990, ZPR_RS06610, ZPR_RS14060, ZPR_RS06035, uxuA